A KEGG organism pathway
Organism: Francisella tularensis subsp. tularensis NE061598 (Prokaryotes > Bacteria > other Gammaproteobacteria > Francisella)
Genes are placed on KEGG's reference pathway by orthology. The organism may not use every step.

[Reactions]
  Sulfate <=> Adenylyl sulfate. ATP + Sulfate <=> Diphosphate + Adenylyl sulfate (R00529, EC 2.7.7.4). Catalysed by sulfate adenylyltransferase subunit 1: NE061598_06015.
  Adenylyl sulfate => 3'-Phosphoadenylyl sulfate. ATP + Adenylyl sulfate <=> ADP + 3'-Phosphoadenylyl sulfate (R00509, EC 2.7.1.25). Catalysed by adenylylsulfate kinase: NE061598_06010.
  Thiosulfate => Sulfite. Thiosulfate + Cyanide ion <=> Sulfite + Thiocyanate (R01931, EC 2.8.1.1). Catalysed by thiosulfate/3-mercaptopyruvate sulfurtransferase: NE061598_10175.

This pathway is Sulfur metabolism - Francisella tularensis subsp. tularensis NE061598.
KEGG pathway ftr00920
Class: Metabolism > Energy metabolism
